One subsystem of Gut microbiome atlas model msp_0473c, a genome-scale metabolic model of [Clostridium] sp. 2789STDY5834874 & sp. 2789STDY5608885 (metagenomic species pangenome msp_0473c): 3 reactions.
The model file names no subsystems; reactions are grouped by the subsystem or pathway that their identifiers have in BiGG, VMH, KEGG or MetaCyc, so a group may be only a fragment of its pathway.

1. myo-Inositol 1-phosphate phosphahydrolase, EC 3.1.3.25
   H2O + Inositol 1-phosphate -> Phosphate + H+ + L-Inositol  (cytosol)

2. myo-Inositol 4-phosphate phosphahydrolase, EC 3.1.3.25
   H2O + Inositol 4-phosphate -> Phosphate + H+ + L-Inositol  (cytosol)

3. 2,4,6/3,5-Pentahydroxycyclohexanone hydro-lyase, EC 4.2.1.44
   2-Inosose -> H2O + DKDI  (cytosol)

Subsystem: Inositol phosphate metabolism